Glycolysis / Gluconeogenesis in Latilactobacillus curvatus
Subsystem of Lactobacillus curvatus strain RI-198 (Tjmoutinho/Lactobacillus), a genome-scale metabolic model of Latilactobacillus curvatus. It holds 21 reactions and 28 genes.
The model file names no subsystems; reactions are grouped by the subsystem or pathway that their identifiers have in BiGG, VMH, KEGG or MetaCyc, so a group may be only a fragment of its pathway.

1. ITP:oxaloacetate carboxy-lyase (adding ITP; phosphoenolpyruvate-forming), EC 4.1.1.32
   Oxaloacetate + ITP <=> CO2 + Phosphoenolpyruvate + IDP  (cytosol)
   Genes: 28038__SBML_DOT!SBML_DOT__peg_._99

2. ATP:pyruvate 2-O-phosphotransferase, EC 2.7.1.40
   ATP + Pyruvate <=> ADP + Phosphoenolpyruvate + H+  (cytosol)
   Genes: 28038__SBML_DOT!SBML_DOT__peg_._507

3. 2-phospho-D-glycerate hydro-lyase (phosphoenolpyruvate-forming), EC 4.2.1.11
   2-Phospho-D-glycerate <=> H2O + Phosphoenolpyruvate  (cytosol)
   Genes: 28038__SBML_DOT!SBML_DOT__peg_._967

4. Salicin 6-phosphate glucohydrolase, EC 3.2.1.86
   H2O + Salicin-6P => beta-D-Glucose 6-phosphate + Saligenin  (cytosol)
   Genes: (28038__SBML_DOT!SBML_DOT__peg_._1419 or 28038__SBML_DOT!SBML_DOT__peg_._1420 or 28038__SBML_DOT!SBML_DOT__peg_._1840 or 28038__SBML_DOT!SBML_DOT__peg_._1844 or 28038__SBML_DOT!SBML_DOT__peg_._294 or 28038__SBML_DOT!SBML_DOT__peg_._828 or 28038__SBML_DOT!SBML_DOT__peg_._944) or (28038__SBML_DOT!SBML_DOT__peg_._1419 or 28038__SBML_DOT!SBML_DOT__peg_._1420 or 28038__SBML_DOT!SBML_DOT__peg_._1840 or 28038__SBML_DOT!SBML_DOT__peg_._1844 or 28038__SBML_DOT!SBML_DOT__peg_._294 or 28038__SBML_DOT!SBML_DOT__peg_._828 or 28038__SBML_DOT!SBML_DOT__peg_._944)

5. beta-D-Glucose 6-phosphate ketol-isomerase, EC 5.3.1.9
   beta-D-Glucose 6-phosphate <=> D-fructose-6-phosphate  (cytosol)
   Genes: 28038__SBML_DOT!SBML_DOT__peg_._1259

6. ATP:beta-D-glucose 6-phosphotransferase, EC 2.7.1.1, 2.7.1.2
   ATP + beta-D-Glucose <=> ADP + H+ + beta-D-Glucose 6-phosphate  (cytosol)
   Genes: 28038__SBML_DOT!SBML_DOT__peg_._212

7. alpha-D-Glucose 6-phosphate ketol-isomerase, EC 5.1.3.15, 5.3.1.9
   D-glucose-6-phosphate <=> beta-D-Glucose 6-phosphate  (cytosol)
   Genes: 28038__SBML_DOT!SBML_DOT__peg_._1259

8. D-Glyceraldehyde-3-phosphate:NAD+ oxidoreductase(phosphorylating), EC 1.2.1.12, 1.2.1.59
   NAD + Phosphate + Glyceraldehyde3-phosphate <=> NADH + H+ + 1,3-Bisphospho-D-glycerate  (cytosol)
   Genes: 28038__SBML_DOT!SBML_DOT__peg_._964

9. ATP:3-phospho-D-glycerate 1-phosphotransferase, EC 2.7.2.3
   ATP + 3-Phosphoglycerate <=> ADP + 1,3-Bisphospho-D-glycerate  (cytosol)
   Genes: 28038__SBML_DOT!SBML_DOT__peg_._965

10. 3-phospho-D-glycerate 1,2-phosphomutase, EC 5.4.2.1, 5.4.2.4
   H+ + 1,3-Bisphospho-D-glycerate <=> DPG  (cytosol)
   Genes: 28038__SBML_DOT!SBML_DOT__peg_._531

11. GTP:oxaloacetate carboxy-lyase (adding GTP;phosphoenolpyruvate-forming), EC 4.1.1.32
   Oxaloacetate + GTP => CO2 + GDP + Phosphoenolpyruvate  (cytosol)
   Genes: 28038__SBML_DOT!SBML_DOT__peg_._99

12. (S)-Lactate:NAD+ oxidoreductase, EC 1.1.1.27
   NAD + L-Lactate <=> NADH + Pyruvate + H+  (cytosol)
   Genes: 28038__SBML_DOT!SBML_DOT__peg_._949 or 28038__SBML_DOT!SBML_DOT__peg_._949

13. pyruvate:thiamin diphosphate acetaldehydetransferase (decarboxylating), EC 1.2.4.1, 2.2.1.6, 4.1.1.1
   Pyruvate + TPP + H+ => CO2 + 2-Hydroxyethyl-ThPP  (cytosol)
   Genes: 28038__SBML_DOT!SBML_DOT__peg_._464 or (28038__SBML_DOT!SBML_DOT__peg_._678 and 28038__SBML_DOT!SBML_DOT__peg_._679)

14. 2-(alpha-Hydroxyethyl)thiamine diphosphate:lipoamide, EC 1.2.4.1
   Lipoamide + 2-Hydroxyethyl-ThPP <=> TPP + S-Acetyldihydrolipoamide  (cytosol)
   Genes: 28038__SBML_DOT!SBML_DOT__peg_._678 and 28038__SBML_DOT!SBML_DOT__peg_._679

15. acetyl-CoA:enzyme N6-(dihydrolipoyl)lysine S-acetyltransferase, EC 2.3.1.12
   Acetyl-CoA + Dihydrolipoamide <=> CoA + S-Acetyldihydrolipoamide  (cytosol)
   Genes: 28038__SBML_DOT!SBML_DOT__peg_._680

16. D-glyceraldehyde-3-phosphate aldose-ketose-isomerase, EC 5.3.1.1
   Glyceraldehyde3-phosphate <=> Glycerone-phosphate  (cytosol)
   Genes: 28038__SBML_DOT!SBML_DOT__peg_._966

17. Arbutin 6-phosphate glucohydrolase, EC 3.2.1.86
   H2O + Arbutin-6P => Quinol + beta-D-Glucose 6-phosphate  (cytosol)
   Genes: (28038__SBML_DOT!SBML_DOT__peg_._1419 or 28038__SBML_DOT!SBML_DOT__peg_._1420 or 28038__SBML_DOT!SBML_DOT__peg_._1840 or 28038__SBML_DOT!SBML_DOT__peg_._1844 or 28038__SBML_DOT!SBML_DOT__peg_._294 or 28038__SBML_DOT!SBML_DOT__peg_._828 or 28038__SBML_DOT!SBML_DOT__peg_._944) or (28038__SBML_DOT!SBML_DOT__peg_._1419 or 28038__SBML_DOT!SBML_DOT__peg_._1420 or 28038__SBML_DOT!SBML_DOT__peg_._1840 or 28038__SBML_DOT!SBML_DOT__peg_._1844 or 28038__SBML_DOT!SBML_DOT__peg_._294 or 28038__SBML_DOT!SBML_DOT__peg_._828 or 28038__SBML_DOT!SBML_DOT__peg_._944)

18. 2-Phospho-D-glycerate 2,3-phosphomutase, EC 5.4.2.1, 5.4.2.11, 5.4.2.12
   2-Phospho-D-glycerate <=> 3-Phosphoglycerate  (cytosol)
   Genes: 28038__SBML_DOT!SBML_DOT__peg_._1022 or 28038__SBML_DOT!SBML_DOT__peg_._1271

19. Ethanol:NAD+ oxidoreductase, EC 1.1.1.1, 1.1.1.71
   NAD + Ethanol <=> NADH + H+ + Acetaldehyde  (cytosol)
   Genes: (28038__SBML_DOT!SBML_DOT__peg_._1092 or 28038__SBML_DOT!SBML_DOT__peg_._1671 or 28038__SBML_DOT!SBML_DOT__peg_._858) or (28038__SBML_DOT!SBML_DOT__peg_._1092 or 28038__SBML_DOT!SBML_DOT__peg_._1671 or 28038__SBML_DOT!SBML_DOT__peg_._858)

20. alpha-D-Glucose 1-phosphate 1,6-phosphomutase, EC 5.4.2.2, 5.4.2.5
   Glucose-1-phosphate <=> D-glucose-6-phosphate  (cytosol)
   Genes: 28038__SBML_DOT!SBML_DOT__peg_._1777

21. D-glucose 1-epimerase, EC 5.1.3.3
   D-Glucose <=> beta-D-Glucose  (cytosol)
   Genes: 28038__SBML_DOT!SBML_DOT__peg_._628